AGORA2 Fusobacterium sp 4 8: Purine catabolism
Organism: Fusobacterium sp 4 8
7 reactions and 3 genes.

reaction | equation | compartment | EC | gene rule | PMID
5aizc decarboxylase | 5-amino-1-(5-phospho-D-ribosyl)imidazole-4-carboxylate + H+ -> 5-amino-1-(5-phospho-D-ribosyl)imidazole + CO2 | cytosol | 4.1.1.21 | 469607.5.peg.1024 | -
Purine-Nucleoside Phosphorylase (Deoxyadenosine) | 2-deoxyadenosine + phosphate <-> 2-Deoxy-D-ribose 1-phosphate + Adenine | cytosol | 2.4.2.1 | 469607.5.peg.511 | -
Purine-Nucleoside Phosphorylase (Deoxyguanosine) | Deoxyguanosine + phosphate <-> 2-Deoxy-D-ribose 1-phosphate + Guanine | cytosol | 2.4.2.1, 2.4.2.4 | 469607.5.peg.511 | -
Purine-Nucleoside Phosphorylase (Deoxyinosine) | Deoxyinosine + phosphate <-> 2-Deoxy-D-ribose 1-phosphate + Hypoxanthine | cytosol | 2.4.2.1, 2.4.2.4 | 469607.5.peg.511 | -
Purine-Nucleoside Phosphorylase (Inosine) | Inosine + phosphate <-> Hypoxanthine + alpha-D-Ribose 1-phosphate | cytosol | 2.4.2.1, 2.4.2.15 | 469607.5.peg.511 | -
Purine-Nucleoside Phosphorylase (Guanosine) | Guanosine + phosphate <-> Guanine + alpha-D-Ribose 1-phosphate | cytosol | 2.4.2.1, 2.4.2.15 | 469607.5.peg.511 | -
Xanthine phosphoribosyltransferase, reversible | Diphosphate + Xanthosine 5-phosphate <-> 5-Phospho-alpha-D-ribose 1-diphosphate + Xanthine | cytosol | 2.4.2.22, 2.4.2.8 | 469607.5.peg.542 | -